AGORA2 Enterococcus faecium UAA944: Nucleotide salvage pathway
Organism: Enterococcus faecium UAA944
4 reactions and 4 genes.

- Adenine + 5-Phospho-alpha-D-ribose 1-diphosphate → AMP + Diphosphate in the cytosol. Adenine Phosphoribosyltransferase (EC 2.4.2.7, 2.4.2.8), encoded by SKO_RS10850.
- Guanine + 5-Phospho-alpha-D-ribose 1-diphosphate → GMP + Diphosphate in the cytosol. Guanine Phosphoribosyltransferase (EC 2.4.2.22, 2.4.2.7, 2.4.2.8), encoded by SKO_RS06485.
- Hypoxanthine + 5-Phospho-alpha-D-ribose 1-diphosphate → IMP + Diphosphate in the cytosol. Hypoxanthine Phosphoribosyltransferase (Hypoxanthine) (EC 2.4.2.8), encoded by SKO_RS06485.
- 5-Phospho-alpha-D-ribose 1-diphosphate + uracil → Diphosphate + UMP in the cytosol. uracil phosphoribosyltransferase (EC 2.4.2.9), encoded by (SKO_RS15815 or SKO_RS10640) and SKO_RS10640.

Genes: SKO_RS10850, SKO_RS06485, SKO_RS15815, SKO_RS10640